One subsystem of Generic genome-scale metabolic model of Homo sapiens (QuantitativeBiology/ai-hackathon-humangem), a genome-scale metabolic model of Homo sapiens: 170 reactions and 180 genes (part 1 of 2).

- H+ + leukotriene C4 -> 5-L-gamma-glutamyl + LTD4 in the extracellular. gamma-glutamyltransferase (leukotriene C4) (EC 2.3.2.2), encoded by GGT5 or GGT1 or GGTLC2 or GGT7 or GGTLC1 or GGT6. PMID 6122208.
- H2O + LTD4 -> glycine + leukotriene E4 in the extracellular. membrane dipeptidase (LTD4) (EC 3.4.13.19), encoded by DPEP1 or DPEP2. PMID 3563417, 6293969.
- CoA + H+ + N-acetyl-LTE4 <-> acetyl-CoA + leukotriene E4 in the cytosol. N-acetyl-LTE4 to leukotriene E4 conversion (EC 2.3.1.-), encoded by LPCAT2 or NAT14 or SH3GLB1 or ZDHHC8 or NAA10 or ZDHHC15 or ZDHHC2 or NAT9 or NAA40 or LPCAT3 or NAA60 or MBOAT7 or PLAAT2 or ZDHHC4 or ESCO1 or LPCAT1 or ZDHHC7 or ZDHHC5 or ZDHHC1 or ZDHHC12 or ZDHHC3 or NAT16 or ESCO2 or LCLAT1 or ZDHHC14 or ZDHHC21 or ZDHHC13 or MBOAT4 or SATL1 or ZDHHC9 or ZDHHC11 or ZDHHC11B. PMID 9870464, 9755286, 10833489, 9526099.
- H+ + leukotriene E4 -> 11-trans-LTE4 in the cytosol. leukotriene E4 to 11-trans-LTE4 conversion, no gene assigned.
- CoA + H+ + N-acetyl-LTE4 <-> acetyl-CoA + leukotriene E4 in the nucleus. N-acetyl-LTE4 to leukotriene E4 conversion (EC 2.3.1.-), encoded by ZDHHC6 or LPCAT2 or NAT14 or SH3GLB1 or ZDHHC8 or NAA10 or PORCN or ZDHHC15 or PLA2G15 or ZDHHC2 or NAA60 or PLAAT2 or ESCO1 or MBOAT2 or NAT8 or LPCAT1 or ZDHHC7 or ZDHHC1 or ZDHHC3 or ZDHHC19 or NAT16 or MBOAT1 or ZDHHC24 or ZDHHC14 or ZDHHC21 or ZDHHC13 or ZDHHC22 or SATL1 or ZDHHC17 or ZDHHC9 or ZDHHC11 or ZDHHC11B or NAA80. PMID 9870464, 9755286, 10833489, 9526099.
- 5,6-epoxytetraene + H2O + NADP+ <-> H+ + leukotriene A4 + NADPH + O2 in the cytosol. arachidonate 12-lipoxygenase (5,6-epoxytetraene) (EC 1.13.11.31, 1.13.11.34), encoded by ALOX5 or ALOX12. PMID 10224163, 9870464, 11323741.
- H2O + leukotriene A4 -> leukotriene B4 in the cytosol. (7E,9E,11Z,14Z)-(5S,6S)-5,6-Epoxyicosa-7,9,11,14-tetraenoate hydrolase (EC 3.3.2.6, 3.4.11.6), encoded by LTA4H or RNPEP. PMID 6490615, 2995393.
- leukotriene B4 + NAD+ -> 12-keto-LTB4 + H+ + NADH in the cytosol. carbonyl reductase (NADPH) (leukotriene B4) (EC 1.1.1.184), encoded by DHRS4 or CBR1 or CBR3. PMID 9862787, 11368003, 9799565.
- 12-keto-LTB4 + H+ + NADPH + O2 -> 12-oxo-20-hydroxy-LTB4 + H2O + NADP+ in the cytosol. leukotriene-B4 20-monooxygenase (12-keto-LTB4) (EC 1.14.14.94), encoded by CYP4F11 or CYP4F22 or CYP4F2 or CYP4F8 or CYP4F3. PMID 9799565, 9862787, 11368003.
- 12-oxo-20-hydroxy-LTB4 + H+ + NADPH + O2 -> 12-oxo-20-dihydroxy-LTB4 + H2O + NADP+ in the cytosol. leukotriene-B4 20-monooxygenase (12-oxo-20-hydroxy-LTB4) (EC 1.14.14.94), encoded by CYP4F11 or CYP4F22 or CYP4F2 or CYP4F8 or CYP4F3. PMID 9799565, 9862787, 11368003.
- 12-oxo-20-dihydroxy-LTB4 + H+ + NADPH + O2 -> 12-oxo-20-trihydroxy-LTB4 + H2O + NADP+ in the cytosol. leukotriene-B4 20-monooxygenase (12-oxo-20-dihydroxy-LTB4) (EC 1.14.14.94), encoded by CYP4F11 or CYP4F22 or CYP4F2 or CYP4F8 or CYP4F3. PMID 9799565, 9862787, 11368003.
- 12-oxo-20-carboxy-LTB4 + H+ + H2O <-> 12-oxo-20-trihydroxy-LTB4 in the cytosol. 12-oxo-20-carboxy-LTB4 hydrolysis, no gene assigned. PMID 9799565, 9862787, 11368003.
- 12,20-dioxo-LTB4 + H2O <-> 12-oxo-20-dihydroxy-LTB4 in the cytosol. 12,20-dioxo-LTB4 hydrolysis, no gene assigned. PMID 9799565, 9862787, 11368003.
- 12-keto-LTB4 + GSH <-> 12-oxo-c-LTB3 in the cytosol. glutathione transferase (12-keto-LTB4) (EC 2.5.1.18), encoded by MGST1 or GSTO2 or GSTP1 or MGST2 or GSTZ1 or GSTT2B or GSTM1 or GSTM5 or GSTM3 or MGST3 or GSTO1 or HPGDS or GSTM4 or GSTA4 or GSTA3 or GSTA5 or GSTK1 or GSTM2 or GSTA1 or GSTA2. PMID 8244977.
- 10,11-dihydro-12R-hydroxy-LTC4 + NADP+ <-> 12-oxo-c-LTB3 + H+ + NADPH in the cytosol. carbonyl reductase (NADPH) (10,11-dihydro-12R-hydroxy-LTC4) (EC 1.1.1.184), encoded by DHRS4 or CBR1 or CBR3. PMID 8244977.
- 12-keto-LTB4 + H+ + NADH -> 10,11-dihydro-12-oxo-LTB4 + NAD+ in the cytosol. 12-keto-LTB4 reduction (EC 1.3.1.-), encoded by PTGR1 or HSD17B12 or TECRL. PMID 9862787, 8244977.
- 10,11-dihydro-12-oxo-LTB4 + H+ + NADPH -> 10,11-dihydro-LTB4 + NADP+ in the cytosol. carbonyl reductase (NADPH) (10,11-dihydro-12-oxo-LTB4) (EC 1.1.1.184), encoded by DHRS4 or CBR1 or CBR3. PMID 9862787, 8244977.
- 10,11-dihydro-LTB4 + H+ + NADPH + O2 -> 20-OH-10,11-dihydro-LTB4 + H2O + NADP+ in the cytosol. leukotriene-B4 20-monooxygenase (10,11-dihydro-LTB4) (EC 1.14.14.94), encoded by CYP4F11 or CYP4F22 or CYP4F2 or CYP4F8 or CYP4F3. PMID 9862787, 8244977.
- 20-OH-10,11-dihydro-LTB4 + H+ + NADPH + O2 -> 10,11-dihydro-20-dihydroxy-LTB4 + H2O + NADP+ in the cytosol. leukotriene-B4 20-monooxygenase (20-OH-10,11-dihydro-LTB4) (EC 1.14.14.94), encoded by CYP4F11 or CYP4F22 or CYP4F2 or CYP4F8 or CYP4F3. PMID 9862787, 8244977.
- 10,11-dihydro-20-dihydroxy-LTB4 + H+ + NADPH + O2 -> 10,11-dihydro-20-trihydroxy-LTB4 + H2O + NADP+ in the cytosol. leukotriene-B4 20-monooxygenase (10,11-dihydro-20-dihydroxy-LTB4) (EC 1.14.14.94), encoded by CYP4F11 or CYP4F22 or CYP4F2 or CYP4F8 or CYP4F3. PMID 9862787, 8244977.
- 10,11-dihydro-20-trihydroxy-LTB4 <-> 20-COOH-10,11-dihydro-LTB4 + H+ + H2O in the cytosol. 10,11-dihydro-20-trihydroxy-LTB4 to 20-COOH-10,11-dihydro-LTB4 conversion, no gene assigned.
- 20-COOH-10,11-dihydro-LTB4 + NADP+ -> 20-COOH-LTB4 + H+ + NADPH in the cytosol. carbonyl reductase (NADPH) (20-COOH-10,11-dihydro-LTB4) (EC 1.1.1.184), encoded by DHRS4 or CBR1 or CBR3. PMID 9862787, 8847485.
- 20-COOH-LTB4 + 2 H+ + NADH <-> 20-oxo-LTB4 + H2O + NAD+ in the cytosol. aldehyde dehydrogenase (NAD(+)) (20-COOH-LTB4) (EC 1.2.1.3), encoded by ALDH3A2 or ALDH2 or ALDH1B1 or ALDH9A1 or ALDH7A1. PMID 9799565, 9862787, 11368003.
- 20-OH-LTB4 + NAD+ <-> 20-oxo-LTB4 + H+ + NADH in the cytosol. alcohol dehydrogenase (20-OH-LTB4) (EC 1.1.1.1), encoded by ADHFE1 or ADH6 or ADH1A or ADH7 or ADH5 or ADH4 or ADH1C. PMID 9862787, 11368003, 9799565.
- 20-COOH-LTB4 + ATP + CoA -> 20-CoA-20-oxo-LTB4 + AMP + PPi in the cytosol. long-chain-fatty-acid-CoA ligase (20-COOH-LTB4) (EC 6.2.1.3), encoded by ACSL4 or ACSBG1 or ACSL3 or ACSBG2 or SLC27A2 or ACSL1 or ACSL6 or ACSL5. PMID 9784915.
- 10,11-dihydro-LTB4 + ATP + CoA -> 10,11-dihydro-LTB4-CoA + AMP + PPi in the cytosol. long-chain-fatty-acid-CoA ligase (10,11-dihydro-LTB4) (EC 6.2.1.3), encoded by ACSL4 or ACSBG1 or ACSL3 or ACSBG2 or SLC27A2 or ACSL1 or ACSL6 or ACSL5. PMID 9784915.
- 10,11-dihydro-12-epi-LTB4 <-> 10,11-dihydro-LTB4 in the cytosol. 10,11-dihydro-12-epi-LTB4 to 10,11-dihydro-LTB4 conversion, no gene assigned. PMID 9862787, 8244977.
- 10,11-dihydro-12-epi-LTB4 + NADP+ <-> 10,11-dihydro-12-oxo-LTB4 + H+ + NADPH in the cytosol. carbonyl reductase (NADPH) (10,11-dihydro-12-epi-LTB4) (EC 1.1.1.184), encoded by DHRS4 or CBR1 or CBR3.
- H+ + leukotriene B4 + NADPH + O2 -> 20-OH-LTB4 + H2O + NADP+ in the cytosol. cytochrome P450 (leukotriene B4) (EC 1.14.14.94), encoded by CYP4F11 or CYP4F22 or CYP4F2 or CYP4F8 or CYP4F3.
- 20-OH-LTB4 + H+ + NADPH + O2 -> 20-dihydroxy-LTB4 + H2O + NADP+ in the cytosol. cytochrome P450 (20-OH-LTB4) (EC 1.14.14.94), encoded by CYP4F11 or CYP4F22 or CYP4F2 or CYP4F8 or CYP4F3. PMID 9799565, 9862787, 11368003.
- 20-dihydroxy-LTB4 + H+ + NADPH + O2 -> 20-trihydroxy-LTB4 + H2O + NADP+ in the cytosol. leukotriene-B4 20-monooxygenase (20-dihydroxy-LTB4) (EC 1.14.14.94), encoded by CYP4F11 or CYP4F22 or CYP4F2 or CYP4F8 or CYP4F3. PMID 9799565, 9862787, 11368003.
- GSH + leukotriene A4 -> leukotriene C4 in the cytosol. leukotriene C4 synthase (GSH) (EC 4.4.1.20), encoded by LTC4S. PMID 8052639, 7937884.
- H2O + leukotriene C4 -> glutamate + LTD4 in the cytosol. leukotriene-C4 hydrolase (EC 2.3.2.2), encoded by GGT5 or GGT1 or GGTLC2 or GGT7 or GGT6 or GGTLC3. PMID 1968061.
- H2O + leukotriene A4 -> 12-epi-LTB4 in the cytosol. leukotriene A4 hydrolysis, no gene assigned.
- H+ + leukotriene A4 + NADPH + O2 -> 5,6-epoxytetraene + H2O + NADP+ in the nucleus. arachidonate 12-lipoxygenase (leukotriene A4) (EC 1.13.11.31, 1.13.11.34), encoded by ALOX5 or ALOX12. PMID 10224163, 9870464, 11323741.
- 13,14-dihydro-15-oxo-lipoxin A4 + NADP+ <-> 15-oxo-lipoxin A4 + H+ + NADPH in the cytosol. 13,14-dihydro-15-oxo-lipoxin A4 oxidation (EC 1.1.1.-), encoded by HSD3B7 or DHRS2 or HTATIP2 or MDH1B or RDH12 or CBR4 or CTBP1 or BDH2 or HSD11B1L or SDR9C7 or SDR16C5 or SDR42E2 or SDR42E1 or WWOX or AKR1C1 or ADH5 or AKR1B10 or HSD17B11 or AKR1C4 or HSD17B8 or AKR1B15 or RDH14. PMID 10837478.
- 15-oxo-lipoxin A4 + H+ + NADH <-> lipoxin A4 + NAD+ in the cytosol. 15-hydroxyprostaglandin dehydrogenase (15-oxo-lipoxin A4) (EC 1.1.1.141), encoded by HPGD.
- 13,14-dihydro-15-oxo-lipoxin A4 + H+ + NADPH <-> 13,14-dihydro-lipoxin A4 + NADP+ in the cytosol. 15-hydroxyprostaglandin dehydrogenase (13,14-dihydro-15-oxo-lipoxin A4) (EC 1.1.1.141), encoded by HPGD.
- leukotriene B4 + NAD+ -> 12-keto-LTB4 + H+ + NADH in the mitochondria. carbonyl reductase (NADPH) (leukotriene B4) (EC 1.1.1.184), encoded by DHRS4 or CBR3. PMID 9862787, 11368003, 9799565.
- 12-keto-LTB4 + GSH <-> 12-oxo-c-LTB3 in the mitochondria. glutathione transferase (12-keto-LTB4) (EC 2.5.1.18), encoded by MGST1 or GSTO2 or GSTP1 or MGST2 or GSTZ1 or GSTT2B or GSTM1 or GSTM5 or GSTM3 or MGST3 or PTGES or GSTO1 or HPGDS or GSTM4 or GSTA4 or GSTA3 or GSTA5 or GSTK1 or GSTM2 or GSTA1 or GSTA2. PMID 8244977.
- 10,11-dihydro-12R-hydroxy-LTC4 + NADP+ <-> 12-oxo-c-LTB3 + H+ + NADPH in the mitochondria. carbonyl reductase (NADPH) (10,11-dihydro-12R-hydroxy-LTC4) (EC 1.1.1.184), encoded by DHRS4 or CBR1 or CBR3. PMID 8244977.
- 12-keto-LTB4 + H+ + NADH -> 10,11-dihydro-12-oxo-LTB4 + NAD+ in the mitochondria. 12-keto-LTB4 reduction (EC 1.3.1.-), encoded by PTGR1 or HSD17B12 or TECRL. PMID 9862787, 8244977.
- 10,11-dihydro-12-oxo-LTB4 + H+ + NADPH -> 10,11-dihydro-LTB4 + NADP+ in the mitochondria. carbonyl reductase (NADPH) (10,11-dihydro-12-oxo-LTB4) (EC 1.1.1.184), encoded by DHRS4 or CBR1 or CBR3. PMID 9862787, 8244977.
- 10,11-dihydro-LTB4 + ATP + CoA -> 10,11-dihydro-LTB4-CoA + AMP + PPi in the mitochondria. long-chain-fatty-acid-CoA ligase (10,11-dihydro-LTB4) (EC 6.2.1.3), encoded by ACSL4 or ACSBG1 or ACSL3 or ACSBG2 or SLC27A2 or ACSL1 or ACSL6 or ACSL5. PMID 9784915.
- 10,11-dihydro-LTB4-CoA + O2 -> 5(S),12(R)-dihydroxy-eicosa-2,8-trans-6,14-cis-tetraenoyl-CoA + H2O2 in the mitochondria. acyl-CoA oxidase (10,11-dihydro-LTB4-CoA) (EC 1.3.3.6), encoded by ACADVL or ACADL or ACAD9. PMID 11368003, 9862787.
- 5(S),12(R)-dihydroxy-eicosa-2,8-trans-6,14-cis-tetraenoyl-CoA + H2O -> 3(S),5(S),12(R)-trihydroxy-eicosa-8-trans-6,14-cis-trienoyl-CoA in the mitochondria. hydroxyacyl-CoA dehydrogenase trifunctional multienzyme complex (EC 4.2.1.17), encoded by HADHA. PMID 11368003, 9862787.
- 3(S),5(S),12(R)-trihydroxy-eicosa-8-trans-6,14-cis-trienoyl-CoA + NAD+ -> 3-oxo-5(S),12(R)-dihydroxy-eicosa-8-trans-6,14-cis-trienoyl-CoA + H+ + NADH in the mitochondria. 3-hydroxyacyl-CoA dehydrogenase (EC 1.1.1.35, 1.1.1.211), encoded by HSD17B10 and HADHA and HADH. PMID 11368003, 9862787.
- 3-oxo-5(S),12(R)-dihydroxy-eicosa-8-trans-6,14-cis-trienoyl-CoA + CoA -> 3(S),10(R)-OH-octadeca-6-trans-4,12-cis-trienoyl-CoA + acetyl-CoA in the mitochondria. acetyl-CoA C-acyltransferase (EC 2.3.1.16, 1.1.1.211), encoded by HADHA and HADHB and ACAA2. PMID 9862787, 11368003.
- 3(S),10(R)-OH-octadeca-6-trans-4,12-cis-trienoyl-CoA + H2O -> 3(S),10(R)-OH-octadeca-6-trans-4,12-cis-trienoate + CoA + H+ in the mitochondria. palmitoyl-CoA hydrolase (3(S),10(R)-OH-octadeca-6-trans-4,12-cis-trienoyl-CoA) (EC 3.1.2.2), encoded by ACOT7 or ACOT2 or BAAT or ACOT4 or ACOT1 or ACOT6. PMID 11673457.
- 10,11-dihydro-12-epi-LTB4 + NADP+ <-> 10,11-dihydro-12-oxo-LTB4 + H+ + NADPH in the mitochondria. carbonyl reductase (NADPH) (10,11-dihydro-12-epi-LTB4) (EC 1.1.1.184), encoded by DHRS4 or CBR1 or CBR3.
- leukotriene B4 + NADP+ -> 12-keto-LTB4 + H+ + NADPH in the mitochondria. carbonyl reductase (NADPH) (leukotriene B4) (EC 1.1.1.184), encoded by DHRS4 or CBR1 or CBR3. PMID 7929234, 1326548.
- leukotriene B4 + NAD+ -> 12-keto-LTB4 + H+ + NADH in the endoplasmic reticulum. carbonyl reductase (NADPH) (leukotriene B4) (EC 1.1.1.184), encoded by DHRS4 or CBR3. PMID 9862787, 11368003, 9799565.
- 12-keto-LTB4 + H+ + NADPH + O2 -> 12-oxo-20-hydroxy-LTB4 + H2O + NADP+ in the endoplasmic reticulum. leukotriene-B4 20-monooxygenase (12-keto-LTB4) (EC 1.14.14.94), encoded by CYP4F11 or CYP4F22 or CYP4F2 or CYP4F8 or CYP4F3. PMID 9799565, 9862787, 11368003.
- 12-oxo-20-hydroxy-LTB4 + H+ + NADPH + O2 -> 12-oxo-20-dihydroxy-LTB4 + H2O + NADP+ in the endoplasmic reticulum. leukotriene-B4 20-monooxygenase (12-oxo-20-hydroxy-LTB4) (EC 1.14.14.94), encoded by CYP4F11 or CYP4F22 or CYP4F2 or CYP4F8 or CYP4F3. PMID 9799565, 9862787, 11368003.
- 12-oxo-20-dihydroxy-LTB4 + H+ + NADPH + O2 -> 12-oxo-20-trihydroxy-LTB4 + H2O + NADP+ in the endoplasmic reticulum. leukotriene-B4 20-monooxygenase (12-oxo-20-dihydroxy-LTB4) (EC 1.14.14.94), encoded by CYP4F11 or CYP4F22 or CYP4F2 or CYP4F8 or CYP4F3. PMID 9799565, 9862787, 11368003.
- 12-oxo-20-carboxy-LTB4 + H+ + H2O <-> 12-oxo-20-trihydroxy-LTB4 in the endoplasmic reticulum. 12-oxo-20-carboxy-LTB4 hydrolysis, no gene assigned. PMID 9799565, 9862787, 11368003.
- 12-keto-LTB4 + GSH <-> 12-oxo-c-LTB3 in the endoplasmic reticulum. glutathione transferase (12-keto-LTB4) (EC 2.5.1.18), encoded by MGST1 or GSTO2 or GSTP1 or MGST2 or GSTZ1 or GSTT2B or GSTM1 or GSTM5 or GSTM3 or MGST3 or PTGES or GSTO1 or HPGDS or GSTM4 or GSTA4 or GSTA3 or GSTA5 or GSTK1 or GSTM2 or GSTA1 or GSTA2. PMID 8244977.
- leukotriene B4 + NADP+ -> 12-keto-LTB4 + H+ + NADPH in the peroxisome. carbonyl reductase (NADPH) (leukotriene B4) (EC 1.1.1.184), encoded by DHRS4 or CBR1 or CBR3. PMID 7929234, 1326548.
- 12-keto-LTB4 + GSH <-> 12-oxo-c-LTB3 in the peroxisome. glutathione transferase (12-keto-LTB4) (EC 2.5.1.18), encoded by MGST1 or GSTO2 or GSTP1 or MGST2 or GSTZ1 or GSTT2B or GSTM1 or GSTM5 or GSTM3 or MGST3 or PTGES or GSTO1 or HPGDS or GSTM4 or GSTA4 or GSTA3 or GSTA5 or GSTK1 or GSTM2 or GSTA1 or GSTA2. PMID 8244977.
- 10,11-dihydro-12R-hydroxy-LTC4 + NADP+ <-> 12-oxo-c-LTB3 + H+ + NADPH in the peroxisome. carbonyl reductase (NADPH) (10,11-dihydro-12R-hydroxy-LTC4) (EC 1.1.1.184), encoded by DHRS4 or CBR1 or CBR3. PMID 8244977.
- 12-keto-LTB4 + H+ + NADH -> 10,11-dihydro-12-oxo-LTB4 + NAD+ in the peroxisome. 12-keto-LTB4 reduction (EC 1.3.1.-), encoded by PTGR1 or HSD17B12 or TECRL. PMID 9862787, 8244977.
- 10,11-dihydro-12-oxo-LTB4 + H+ + NADPH -> 10,11-dihydro-LTB4 + NADP+ in the peroxisome. carbonyl reductase (NADPH) (10,11-dihydro-12-oxo-LTB4) (EC 1.1.1.184), encoded by DHRS4 or CBR1 or CBR3. PMID 9862787, 8244977.
- 10,11-dihydro-LTB4 + ATP + CoA -> 10,11-dihydro-LTB4-CoA + AMP + PPi in the peroxisome. long-chain-fatty-acid-CoA ligase (10,11-dihydro-LTB4) (EC 6.2.1.3), encoded by ACSL4 or ACSBG1 or ACSL3 or ACSBG2 or SLC27A2 or ACSL1 or ACSL6 or ACSL5. PMID 9784915.
- 10,11-dihydro-LTB4-CoA + FAD -> 5(S),12(R)-dihydroxy-eicosa-2,8-trans-6,14-cis-tetraenoyl-CoA + FADH2 in the peroxisome. acyl-CoA oxidase (10,11-dihydro-LTB4-CoA) (EC 1.3.3.6), encoded by ACOX3 or ACOX1. PMID 11368003, 9862787.
- 5(S),12(R)-dihydroxy-eicosa-2,8-trans-6,14-cis-tetraenoyl-CoA + H2O -> 3(S),5(S),12(R)-trihydroxy-eicosa-8-trans-6,14-cis-trienoyl-CoA in the peroxisome. enoyl-CoA hydratase (EC 4.2.1.17), encoded by HADHA and EHHADH and ECI1 and ECI2. PMID 11368003, 9862787.
- 3(S),5(S),12(R)-trihydroxy-eicosa-8-trans-6,14-cis-trienoyl-CoA + NAD+ -> 3-oxo-5(S),12(R)-dihydroxy-eicosa-8-trans-6,14-cis-trienoyl-CoA + H+ + NADH in the peroxisome. 3-hydroxyacyl-CoA dehydrogenase (EC 1.1.1.35, 1.1.1.211), encoded by ACAA1 and EHHADH and HSD17B4. PMID 11368003, 9862787.
- 3-oxo-5(S),12(R)-dihydroxy-eicosa-8-trans-6,14-cis-trienoyl-CoA + CoA -> 3(S),10(R)-OH-octadeca-6-trans-4,12-cis-trienoyl-CoA + acetyl-CoA in the peroxisome. acetyl-CoA C-acyltransferase (EC 2.3.1.16), encoded by ACAA1 and MYO5B. PMID 9862787, 11368003.
- 3(S),10(R)-OH-octadeca-6-trans-4,12-cis-trienoyl-CoA + H2O -> 3(S),10(R)-OH-octadeca-6-trans-4,12-cis-trienoate + CoA + H+ in the peroxisome. palmitoyl-CoA hydrolase (3(S),10(R)-OH-octadeca-6-trans-4,12-cis-trienoyl-CoA) (EC 3.1.2.2), encoded by ACOT7 or ACOT2 or BAAT or ACOT4 or ACOT1 or ACOT6. PMID 11673457.
- 10,11-dihydro-12-epi-LTB4 + NADP+ <-> 10,11-dihydro-12-oxo-LTB4 + H+ + NADPH in the peroxisome. carbonyl reductase (NADPH) (10,11-dihydro-12-epi-LTB4) (EC 1.1.1.184), encoded by DHRS4 or CBR1 or CBR3.
- leukotriene B4 + NAD+ -> 12-keto-LTB4 + H+ + NADH in the peroxisome. carbonyl reductase (NADPH) (leukotriene B4) (EC 1.1.1.184), encoded by DHRS4 or CBR3. PMID 9862787, 11368003, 9799565.
- 12-oxo-10,11-dihydro-20-COOH-LTB4 + NADP+ <-> 12-oxo-20-carboxy-LTB4 + H+ + NADPH in the cytosol. carbonyl reductase (NADPH) (12-oxo-10,11-dihydro-20-COOH-LTB4) (EC 1.1.1.184), encoded by DHRS4 or CBR1 or CBR3. PMID 8244977, 9862787.
- 12-oxo-10,11-dihydro-20-COOH-LTB4 + NADP+ <-> 12-oxo-20-carboxy-LTB4 + H+ + NADPH in the endoplasmic reticulum. carbonyl reductase (NADPH) (12-oxo-10,11-dihydro-20-COOH-LTB4) (EC 1.1.1.184), encoded by DHRS4 or CBR1 or CBR3. PMID 8244977, 9862787.
- H+ + leukotriene B4 + NADPH + O2 -> 20-OH-LTB4 + H2O + NADP+ in the mitochondria. cytochrome P450 (leukotriene B4) (EC 1.14.14.94), encoded by CYP4F11 or CYP4F22 or CYP4F2 or CYP4F8 or CYP4F3.
- 20-OH-LTB4 + NAD+ <-> 20-oxo-LTB4 + H+ + NADH in the mitochondria. alcohol dehydrogenase (20-OH-LTB4) (EC 1.1.1.1), encoded by ADHFE1 or ADH6 or ADH1A or ADH7 or ADH5 or ADH4 or ADH1C. PMID 9862787, 11368003, 9799565.
- 20-COOH-LTB4 + 2 H+ + NADH <-> 20-oxo-LTB4 + H2O + NAD+ in the mitochondria. aldehyde dehydrogenase (NAD(+)) (20-COOH-LTB4) (EC 1.2.1.3), encoded by ALDH3A2 or ALDH2 or ALDH1B1 or ALDH9A1 or ALDH7A1. PMID 9799565, 9862787, 11368003.
- H+ + leukotriene B4 + NADPH + O2 -> 20-OH-LTB4 + H2O + NADP+ in the endoplasmic reticulum. cytochrome P450 (leukotriene B4) (EC 1.14.14.94), encoded by CYP4F11 or CYP4F22 or CYP4F2 or CYP4F8 or CYP4F3.
- 20-OH-LTB4 + NAD+ <-> 20-oxo-LTB4 + H+ + NADH in the endoplasmic reticulum. alcohol dehydrogenase (20-OH-LTB4) (EC 1.1.1.1), encoded by ADH6 or ADH1A or ADH7 or ADH5 or ADH4 or ADH1C. PMID 9862787, 11368003, 9799565.
- 20-COOH-LTB4 + 2 H+ + NADH <-> 20-oxo-LTB4 + H2O + NAD+ in the endoplasmic reticulum. aldehyde dehydrogenase (NAD(+)) (20-COOH-LTB4) (EC 1.2.1.3), encoded by ALDH3A2 or ALDH2 or ALDH1B1 or ALDH9A1 or ALDH7A1. PMID 9799565, 9862787, 11368003.
- 20-dihydroxy-LTB4 <-> 20-oxo-LTB4 + H2O in the endoplasmic reticulum. 20-dihydroxy-LTB4 to 20-oxo-LTB4 conversion, no gene assigned. PMID 9799565, 9862787, 11368003.
- 20-OH-LTB4 + H+ + NADPH + O2 -> 20-dihydroxy-LTB4 + H2O + NADP+ in the endoplasmic reticulum. cytochrome P450 (20-OH-LTB4) (EC 1.14.14.94), encoded by CYP4F11 or CYP4F22 or CYP4F2 or CYP4F8 or CYP4F3. PMID 9799565, 9862787, 11368003.
- 20-dihydroxy-LTB4 + H+ + NADPH + O2 -> 20-trihydroxy-LTB4 + H2O + NADP+ in the endoplasmic reticulum. leukotriene-B4 20-monooxygenase (20-dihydroxy-LTB4) (EC 1.14.14.94), encoded by CYP4F11 or CYP4F22 or CYP4F2 or CYP4F8 or CYP4F3. PMID 9799565, 9862787, 11368003.
- 20-COOH-LTB4 + H+ + H2O <-> 20-trihydroxy-LTB4 in the endoplasmic reticulum. 20-COOH-LTB4 hydrolysis, no gene assigned. PMID 9799565, 9862787, 11368003.
- 5-oxo-6-trans-LTB4 + H+ + NADPH <-> 6-trans-LTB4 + NADP+ in the cytosol. carbonyl reductase (NADPH) (5-oxo-6-trans-LTB4) (EC 1.1.1.184), encoded by DHRS4 or CBR1 or CBR3. PMID 9694844.
- 5-oxo-6-trans-LTB4 + H+ + NADPH <-> 6-trans-LTB4 + NADP+ in the mitochondria. carbonyl reductase (NADPH) (5-oxo-6-trans-LTB4) (EC 1.1.1.184), encoded by DHRS4 or CBR1 or CBR3. PMID 9694844.
- 5-oxo-6-trans-LTB4 + H+ + NADPH <-> 6-trans-LTB4 + NADP+ in the peroxisome. carbonyl reductase (NADPH) (5-oxo-6-trans-LTB4) (EC 1.1.1.184), encoded by DHRS4 or CBR1 or CBR3. PMID 9694844.
- 5-oxo-6-trans-LTB4 + H+ + NADPH <-> 6,7-dihydro-5-oxo-LTB4 + NADP+ in the cytosol. cytochrome P450 (5-oxo-6-trans-LTB4), encoded by CYP3A43 or CYP2D6 or CYP3A5 or CYP2E1 or CYP2J2 or CYP1B1 or CYP2C9 or CYP2C8 or CYP1A1 or CYP1A2 or CYP4B1 or CYP2U1 or CYP3A4 or CYP3A7 or CYP2S1 or CYP4F11 or CYP4Z1 or CYP4F12 or CYP2B6 or CYP2F1 or CYP2A13 or CYP2A7 or CYP2A6.
- 6,7-dihydro-5-oxo-LTB4 + H+ + NADPH <-> 6,7-dihydro-LTB4 + NADP+ in the cytosol. unspecific monooxygenase (6,7-dihydro-5-oxo-LTB4) (EC 1.14.14.1), encoded by CYP3A43 or CYP2D6 or CYP3A5 or CYP2C18 or CYP2E1 or CYP2J2 or CYP1B1 or CYP2C9 or CYP2C8 or CYP1A1 or CYP1A2 or CYP4B1 or CYP2U1 or CYP3A4 or CYP3A7 or CYP2C19 or CYP2S1 or CYP4F11 or CYP4F8 or CYP2B6 or CYP2F1 or CYP2A13 or CYP2A7 or CYP2A6. PMID 9694844.
- 6,7-dihydro-5-oxo-LTB4 + ATP + CoA -> 5-oxo-12(R)-hydroxy-eicosa-(8E,10E,14Z)-trienoyl-CoA + AMP + PPi in the cytosol. long-chain-fatty-acid-CoA ligase (6,7-dihydro-5-oxo-LTB4) (EC 6.2.1.3), encoded by ACSL4 or ACSBG1 or ACSL3 or ACSBG2 or SLC27A2 or ACSL1 or ACSL6 or ACSL5. PMID 9784915.
- 5-oxo-6-trans-LTB4 + H+ + NADPH <-> 6,7-dihydro-5-oxo-LTB4 + NADP+ in the mitochondria. cytochrome P450 (5-oxo-6-trans-LTB4), encoded by CYP3A43 or CYP2C18 or CYP2E1 or CYP2J2 or CYP1B1 or CYP2C9 or CYP2C8 or CYP1A1 or CYP1A2 or CYP4B1 or CYP2U1 or CYP3A4 or CYP3A7 or CYP2S1 or CYP4F11 or CYP4Z1 or CYP4F12 or CYP4F8 or CYP2B6 or CYP2F1 or CYP2A13 or CYP2A7 or CYP2A6.

Subsystem: Leukotriene metabolism